One subsystem of Bacteroides sp. 1_1_6 (cgj-tang/MAMBO_MCMC_run), a genome-scale metabolic model of Bacteroides sp.: 9 reactions and 11 genes.
The model file names no subsystems; reactions are grouped by the subsystem or pathway that their identifiers have in BiGG, VMH, KEGG or MetaCyc, so a group may be only a fragment of its pathway.

1. Endotoxin Synthesis (lauroyl transferase), EC 2.3.1.-
   Dodecanoyl-ACP (n-C12:0ACP) + KDO(2)-lipid IV(A) → acyl carrier protein + KDO(2)-lipid IV(A) with laurate  (cytosol)
   Genes: 0000000.0.peg.4209

2. UDP-N-acetylglucosamine acyltransferase, EC 2.3.1.129
   (R)-3-Hydroxytetradecanoyl-[acyl-carrier protein] + UDP-N-acetyl-alpha-D-glucosamine(2-) ⇌ acyl carrier protein + UDP-3-O-(3-hydroxytetradecanoyl)-N-acetylglucosamine  (cytosol)
   Genes: 0000000.0.peg.1759 or 0000000.0.peg.2201

3. 3-deoxy-manno-octulosonate-8-phosphatase, EC 3.1.3.45
   H2O + 3-Deoxy-D-manno-octulosonate 8-phosphate → 3-Deoxy-D-manno-2-octulosonate + phosphate  (cytosol)
   Genes: 0000000.0.peg.4132 or 0000000.0.peg.4164

4. 3-deoxy-manno-octulosonate cytidylyltransferase, EC 2.7.7.38
   CTP + 3-Deoxy-D-manno-2-octulosonate → CMP-3-deoxy-D-manno-octulosonate + Diphosphate  (cytosol)
   Genes: 0000000.0.peg.722

5. 3-deoxy-D-manno-octulosonic acid transferase, EC 2.4.99.12
   CMP-3-deoxy-D-manno-octulosonate + 2,3,23-Tetrakis(beta-hydroxymyristoyl)-D-glucosaminyl-1,6-beta-D-glucosamine 1,4-bisphosphate → CMP + H+ + KDO-lipid IV(A)  (cytosol)
   Genes: 0000000.0.peg.1659

6. UDP-3-O-(3-hydroxymyristoyl)glucosamine acyltransferase, EC 2.3.1.191
   (R)-3-Hydroxytetradecanoyl-[acyl-carrier protein] + UDP-3-O-(3-hydroxytetradecanoyl)-D-glucosamine → acyl carrier protein + H+ + UDP-2,3-bis(3-hydroxytetradecanoyl)glucosamine  (cytosol)
   Genes: 0000000.0.peg.2199

7. Lipid A disaccaride synthase, EC 2.4.1.182
   2,3-Bis(3-hydroxytetradecanoyl)-beta-D-glucosaminyl 1-phosphate + UDP-2,3-bis(3-hydroxytetradecanoyl)glucosamine → H+ + Lipid A Disaccharide + UDP  (cytosol)
   Genes: 0000000.0.peg.2414

8. Tetraacyldisaccharide 4kinase, EC 2.7.1.130
   ATP + Lipid A Disaccharide → ADP + H+ + 2,3,23-Tetrakis(beta-hydroxymyristoyl)-D-glucosaminyl-1,6-beta-D-glucosamine 1,4-bisphosphate  (cytosol)
   Genes: 0000000.0.peg.4947

9. UDP-sugar hydrolase, EC 3.6.1.45
   H2O + UDP-2,3-bis(3-hydroxytetradecanoyl)glucosamine → 2 H+ + 2,3-Bis(3-hydroxytetradecanoyl)-beta-D-glucosaminyl 1-phosphate + UMP  (cytosol)
   Genes: 0000000.0.peg.3497

Genes: 0000000.0.peg.4209, 0000000.0.peg.722, 0000000.0.peg.4132, 0000000.0.peg.4164, 0000000.0.peg.2414, 0000000.0.peg.1659, 0000000.0.peg.4947, 0000000.0.peg.2199, 0000000.0.peg.1759, 0000000.0.peg.2201, 0000000.0.peg.3497

Subsystem: Lipopolysaccharide Biosynthesis / Recycling